salvage pathways of purine nucleosides II (plant) in an organism or community that the file does not name
Subsystem of Oxford Tomato Core Model (cropsinsilico/ODE_FBA_Photosynthesis2021), a genome-scale metabolic model of an organism or community that the file does not name. It holds 3 reactions.

1. AMP-DEAMINASE-RXN:NIL, EC 3.5.4.6
   0.7 H+ + AMP + H2O -> 0.3 IMP + 0.7 aIMP + NH3  (cytoplasm)

2. IMP-DEHYDROG-RXN:NIL, EC 1.1.1.205
   0.3 IMP + H2O + 0.7 aIMP + NAD -> 0.93 XANTHOSINE-5-PHOSPHATE + 0.07 aXANTHOSINE-5-PHOSPHATE + 1.63 H+ + NADH  (cytoplasm)

3. ADENOSINE-KINASE-RXN:Adenosine kinase, EC 2.7.1.20
   0.65 ATP + 0.35 aATP + Adenosine -> 0.5 aADP + 0.85 H+ + 0.5 ADP + AMP  (cytoplasm)